Reactions with no subsystem in Escherichia coli O103H2 str CVM9450
Subsystem of AGORA2 Escherichia coli O103H2 str CVM9450, a genome-scale metabolic model of Escherichia coli O103H2 str CVM9450, version 2.01. It holds 41 reactions and 19 genes.

1. ATP synthase (four protons for one ATP), periplasmatic
   ADP [cytosol] + 4 H+ [periplasm] + phosphate [cytosol] → ATP [cytosol] + H2O [cytosol] + 3 H+ [cytosol]

2. cytochrome oxidase bd (ubiquinol-8: 2 protons), periplasmatic
   2 H+ [cytosol] + 0.5 O2 [cytosol] + Ubiquinol-8 [cytosol] → H2O [cytosol] + 2 H+ [periplasm] + Ubiquinone-8 [cytosol]

3. formate dehydrogenase (quinone-8: 2 protons), periplasmatic
   Formate [cytosol] + 3 H+ [cytosol] + Ubiquinone-8 [cytosol] → CO2 [cytosol] + 2 H+ [periplasm] + Ubiquinol-8 [cytosol]

4. FMNH2-dependent monooxygenase, EC 1.14.14.5
   Reduced FMN + Isethionic acid + O2 → FMN + glycolaldehyde + H2O + H+ + Sulfite  (cytosol)
   Genes: BD93_RS13495 or WP_000055996.1

5. FMNH2-dependent monooxygenase (methanesulfonate), EC 1.14.14.34, 1.14.14.5, 1.14.14.
   Reduced FMN + methanesulfonate + O2 → formaldehyde + FMN + H2O + H+ + Sulfite  (cytosol)
   Genes: BD93_RS13495 or WP_000055996.1

6. FMNH2-dependent monooxygenase (ethanesulfonate)
   ethanesulfonate + Reduced FMN + O2 → Acetaldehyde + FMN + H2O + H+ + Sulfite  (cytosol)
   Genes: WP_000055996.1 or BD93_RS13495

7. FMNH2-dependent monooxygenase (butanesulfonate), EC 1.14.14.5
   butanesulfonate + Reduced FMN + O2 → Butanal + FMN + H2O + H+ + Sulfite  (cytosol)
   Genes: BD93_RS13495 or WP_000055996.1

8. FMN-dependent monooxygenase (hexanesulfonate)
   Reduced FMN + hexanesulfonate + O2 → FMN + H2O + H+ + hexanal + Sulfite  (cytosol)
   Genes: BD93_RS13495 or WP_000055996.1

9. FMNH2-dependent monooxygenase (sulfoacetate)
   Reduced FMN + O2 + sulfoacetate → FMN + glyoxylate + H2O + H+ + Sulfite  (cytosol)
   Genes: WP_000055996.1 or BD93_RS13495

10. Fe2 NAD oxidoreductase
   2 Fe2+ + H+ + NAD+ ⇌ 2 Fe3+ + NADH  (cytosol)
   Genes: BD93_RS11495

11. bio1
   0.0030965 10-Formyltetrahydrofolate + 0.0030965 2-Demethylmenaquinone 8 + 0.0030965 5-Methyltetrahydrofolate + 0.0030965 acyl carrier protein + 0.025011 Peptidoglycan polymer (n subunits) + 0.0030965 Adenosylcobalamin + 0.42793 L-alanine + 0.0030965 S-Adenosyl-L-methionine + 0.2467 L-arginine + 0.20083 L-asparagine + 0.20083 L-aspartate + 40.1102 ATP + 0.0030965 calcium(2+) + 0.0030965 Chloride + 0.010648 cardiolipin (tetraoctadecanoyl, n-C18:0) + 0.010648 cardiolipin (14-methyl-hexadecanoyl, anteiso-C17) + 0.010648 cardiolipin (15-methyl-hexadecanoyl, iso-C17) + 0.0030965 CoA + 0.0030965 Co2+ + 0.025011 core oligosaccharide lipid A + 0.084104 CTP + 0.0030965 Cu2+ + 0.076147 L-cysteine + 0.015828 dATP + 0.016213 dCTP + 0.016213 dGTP + DNA replication + 0.02504 dTDP-L-rhamnose + 0.015828 dTTP + 0.0030965 FAD + 0.0030965 Fe2+ + 0.0030965 Fe3+ + 0.21909 L-glutamine + 0.21909 L-glutamate + 0.50987 Glycine + 0.0030965 Reduced glutathione + 0.13541 GTP + 35.5403 H2O + 0.079264 L-histidine + 0.2418 L-isoleucine + 0.0030965 potassium + 0.02504 KDO(2)-lipid IV(A) with laurate + 0.37539 L-leucine + 0.28544 L-lysine + 0.1278 L-methionine + 0.0030965 magnesium + 0.0030965 Mn2+ + 0.0030965 Menaquinone 8 + 0.0030965 NAD+ + 0.0030965 NADP+ + 0.010648 phosphatidylethanolamine (dioctadecanoyl, n-C18:0) + 0.010648 Phosphatidylethanolamine (14-methyl-hexadecanoyl, anteiso-C17) + 0.010648 Phosphatidylethanolamine (15-methyl-hexadecanoyl, iso-C17) + 0.010648 Phosphatidylglycerol (dioctadecanoyl, n-C18:0) + 0.010648 Phosphatidylglycerol (14-methyl-hexadecanoyl, anteiso-C17) + 0.010648 Phosphatidylglycerol (15-methyl-hexadecanoyl, iso-C17) + 0.15452 L-phenylalanine + 0.0030965 Protoheme + 0.18435 L-proline + Protein biosynthesis + 0.0030965 Putrescine + 0.0030965 Pyridoxal 5-phosphate + 0.0030965 Ubiquinone-8 + 0.0030965 Riboflavin + RNA transcription + 0.17946 L-serine + 0.0030965 Siroheme + 0.0030965 sulfate + 0.0030965 Spermidine + 0.0030965 5,6,7,8-Tetrahydrofolate + 0.0030965 Thiamine diphosphate + 0.21107 L-threonine + 0.047202 L-tryptophan + 0.12068 L-tyrosine + 0.025011 Undecaprenyl diphosphate + 0.090832 UTP + 0.35223 L-valine + 0.0030965 Zinc → 0.025011 Peptidoglycan polymer (n-1 subunits) + 40 ADP + 0.0030965 apoprotein + Produced biomass + 0.0030965 Cobinamide + 0.0030965 5,6-Dimethylbenzimidazole + 40 H+ + 39.9969 phosphate + 0.4846 Diphosphate  (cytosol)

12. flavin reductase (NAD), EC 1.5.1.36, 1.5.1.41
   H+ + NADH + Riboflavin → NAD+ + Reduced riboflavin  (cytosol)
   Genes: BD93_RS07225

13. frdo, EC 1.18.1.2
   Reduced ferredoxin + NADP+ → Oxidized ferredoxin + H+ + NADPH  (cytosol)
   Genes: WP_000796320.1 or BD93_RS10430 or WP_001287005.1

14. hydrogen:ferredoxin oxidoreductase, EC 1.12.7.2
   Reduced ferredoxin → Oxidized ferredoxin + Hydrogen  (cytosol)

15. hydrogenase (ubiquinone-8: 2 protons), periplasmatic
   Hydrogen [cytosol] + 2 H+ [cytosol] + Ubiquinone-8 [cytosol] → 2 H+ [periplasm] + Ubiquinol-8 [cytosol]

16. Hydrogenase (menaquinone8: 2 protons), periplasmatic
   Hydrogen [cytosol] + 2 H+ [cytosol] + Menaquinone 8 [cytosol] → 2 H+ [periplasm] + Menaquinol 8 [cytosol]

17. Cytochrome oxidase, proton pump (Menaquinol), periplasmatic
   4 H+ [cytosol] + Menaquinol 8 [cytosol] + 0.5 O2 [cytosol] → H2O [cytosol] + 4 H+ [periplasm] + Menaquinone 8 [cytosol]

18. NADH dehydrogenase (menaquinone-8 & 0 protons), EC 1.6.5.3
   H+ + Menaquinone 8 + NADH → Menaquinol 8 + NAD+  (cytosol)
   Genes: BD93_RS20535 or WP_001299281.1

19. cytochrome oxidase bd (menaquinol-8: 2 protons), periplasmatic
   2 H+ [cytosol] + Menaquinol 8 [cytosol] + 0.5 O2 [cytosol] → H2O [cytosol] + 2 H+ [periplasm] + Menaquinone 8 [cytosol]

20. Dimethyl sulfoxide reductase (Menaquinol 8), EC 1.8.5.3
   Dimethyl sulfoxide + Menaquinol 8 → Dimethyl sulfide + H2O + Menaquinone 8  (cytosol)
   Genes: BD93_RS00330 and BD93_RS00320 and BD93_RS00325

21. Dimethyl sulfoxide reductase (Menaquinol), periplasmatic
   Dimethyl sulfoxide [periplasm] + Menaquinol 8 [cytosol] → Dimethyl sulfide [periplasm] + H2O [periplasm] + Menaquinone 8 [cytosol]

22. Ammonia-forming cytochrome c nitrite reductase, periplasmic (Menaquinol), periplasmatic
   2 H+ [periplasm] + 3 Menaquinol 8 [cytosol] + Nitrite [periplasm] → 2 H2O [periplasm] + 3 Menaquinone 8 [cytosol] + Ammonium [periplasm]

23. Nitrate reductase (Menaquinol-8), periplasmatic
   2 H+ [cytosol] + Menaquinol 8 [cytosol] + Nitrate [cytosol] → H2O [cytosol] + 2 H+ [periplasm] + Menaquinone 8 [cytosol] + Nitrite [cytosol]

24. nitrite Reductase (NADH), EC 1.7.1.15
   5 H+ + 3 NADH + Nitrite → 2 H2O + 3 NAD+ + Ammonium  (cytosol)
   Genes: 1165941.3.3475_50.peg

25. Nitrite reductase (NADP), EC 1.7.1.4
   5 H+ + 3 NADPH + Nitrite → 2 H2O + 3 NADP+ + Ammonium  (cytosol)
   Genes: 1165941.3.3475_50.peg

26. Cytochrome c nitrite reductase, EC 1.7.2.2
   6 Ferricytochrome c + 2 H2O + Ammonium ⇌ 6 Ferrocytochrome C + 8 H+ + Nitrite  (cytosol)
   Genes: BD93_RS01390

27. Respiratory nitrate reductase, periplasmic (Menaquinol), periplasmatic
   Menaquinol 8 [cytosol] + Nitrate [periplasm] → H2O [periplasm] + Menaquinone 8 [cytosol] + Nitrite [periplasm]

28. Ammonia-forming cytochrome c nitrite reductase, periplasmic (Ubiquinol), periplasmatic
   2 H+ [periplasm] + Nitrite [periplasm] + 3 Ubiquinol-8 [cytosol] → 2 H2O [periplasm] + Ammonium [periplasm] + 3 Ubiquinone-8 [cytosol]

29. Trimethylamine N-oxide reductase (menaquinol 8), EC 1.6.6.9
   H+ + Menaquinol 8 + Trimethylamine N-oxide → H2O + Menaquinone 8 + trimethylamine  (cytosol)
   Genes: BD93_RS00330 and BD93_RS00320 and BD93_RS00325

30. Trimethylamine N-oxide reductase menaquinol 8 (extracellular) irreversible, periplasmatic
   H+ [periplasm] + Menaquinol 8 [cytosol] + Trimethylamine N-oxide [periplasm] → H2O [periplasm] + Menaquinone 8 [cytosol] + trimethylamine [periplasm]

31. Trimethylamine N-oxide reductase demethylmenaquinol 8 (extracellular), periplasmatic
   2-Demethylmenaquinol 8 [cytosol] + H+ [periplasm] + Trimethylamine N-oxide [periplasm] ⇌ 2-Demethylmenaquinone 8 [cytosol] + H2O [periplasm] + trimethylamine [periplasm]

32. Hydrogenase (Demethylmenaquinone-8: 2 protons), EC 1.12.99.6
   2-Demethylmenaquinone 8 + Hydrogen → 2-Demethylmenaquinol 8  (cytosol)
   Genes: (BD93_RS11105 or BD93_RS06805) and (BD93_RS06810 or BD93_RS11090)

33. Dimethyl sulfoxide reductase (Demethylmenaquinol 8), EC 1.8.5.3
   2-Demethylmenaquinol 8 + Dimethyl sulfoxide → 2-Demethylmenaquinone 8 + Dimethyl sulfide + H2O  (cytosol)
   Genes: BD93_RS00330 and BD93_RS00325 and BD93_RS00320

34. NADH dehydrogenase (demethylmenaquinone-8 & 0 protons), EC 1.6.5.3
   2-Demethylmenaquinone 8 + H+ + NADH → 2-Demethylmenaquinol 8 + NAD+  (cytosol)
   Genes: WP_001299281.1 or BD93_RS20535

35. Dimethyl sulfoxide reductase (2-demethylmenaquinone), periplasmatic
   2-Demethylmenaquinol 8 [cytosol] + Dimethyl sulfoxide [periplasm] → 2-Demethylmenaquinone 8 [cytosol] + Dimethyl sulfide [periplasm] + H2O [periplasm]

36. Trimethylamine N-oxide reductase (demethylmenaquinol 8), EC 1.6.6.9
   2-Demethylmenaquinol 8 + H+ + Trimethylamine N-oxide → 2-Demethylmenaquinone 8 + H2O + trimethylamine  (cytosol)
   Genes: BD93_RS00320 and BD93_RS00325 and BD93_RS00330

37. NADH dehydrogenase (ubiquinone-8 ), EC 1.6.5.3
   H+ + NADH + Ubiquinone-8 → NAD+ + Ubiquinol-8  (cytosol)
   Genes: WP_001299281.1 or BD93_RS20535

38. NADH dehydrogenase (ubiquinone-8 & 3.5 protons), periplasmatic
   4.5 H+ [cytosol] + NADH [cytosol] + Ubiquinone-8 [cytosol] → 3.5 H+ [periplasm] + NAD+ [cytosol] + Ubiquinol-8 [cytosol]

39. Nitrate reductase (Ubiquinol-8), periplasmatic
   2 H+ [cytosol] + Nitrate [cytosol] + Ubiquinol-8 [cytosol] → H2O [cytosol] + 2 H+ [periplasm] + Nitrite [cytosol] + Ubiquinone-8 [cytosol]

40. Respiratory nitrate reductase, periplasmic (Ubiquinol), periplasmatic
   Nitrate [periplasm] + Ubiquinol-8 [cytosol] → H2O [periplasm] + Nitrite [periplasm] + Ubiquinone-8 [cytosol]

41. sn-glycerol 3-phosphate:quinone oxidoreductase
   Glycerol 3-phosphate + Chinone ⇌ Dihydroxyacetone phosphate + Hydroquinone  (cytosol)
   Genes: WP_000448139.1